Cardiolipin Biosynthesis CL(18:0/18:0/20:4(5Z,8Z,11Z,14Z)/22:5(7Z,10Z,13Z,16Z,19Z)) (SMP0028067, PW028944)

Organism: Homo sapiens
Category: Metabolite Pathway / Metabolic

Description:
Cardiolipin (CL) is an important component of the inner mitochondrial membrane where it constitutes about 20% of the total lipid composition. It is essential for the optimal function of numerous enzymes that are involved in mitochondrial energy metabolism. (Wikipedia) Cardiolipin biosynthesis occurs mainly in the mitochondria, but there also exists an alternative synthesis route for CDP-diacylglycerol that takes place in the endoplasmic reticulum. This second route may supplement this pathway. All membrane-localized enzymes are coloured dark green in the image. First, dihydroxyacetone phosphate (or glycerone phosphate) from glycolysis is used by the cytosolic enzyme glycerol-3-phosphate dehydrogenase [NAD(+)] to synthesize sn-glycerol 3-phosphate. Second, the mitochondrial outer membrane enzyme glycerol-3-phosphate acyltransferase esterifies an acyl-group to the sn-1 position of sn-glycerol 3-phosphate to form 1-acyl-sn-glycerol 3-phosphate (lysophosphatidic acid or LPA). Third, the enzyme 1-acyl-sn-glycerol-3-phosphate acyltransferase converts LPA into phosphatidic acid (PA or 1,2-diacyl-sn-glycerol 3-phosphate) by esterifying an acyl-group to the sn-2 position of the glycerol backbone. PA is then transferred to the inner mitochondrial membrane to continue cardiolipin synthesis. Fourth, magnesium-dependent phosphatidate cytidylyltransferase catalyzes the conversion of PA into CDP-diacylglycerol. Fifth, CDP-diacylglycerol--glycerol-3-phosphate 3-phosphatidyltransferase synthesizes phosphatidylglycerophosphate (PGP). Sixth, phosphatidylglycerophosphatase and protein-tyrosine phosphatase dephosphorylates PGP to form phosphatidylglycerol (PG). Last, cardiolipin synthase catalyzes the synthesis of cardiolipin by transferring a phosphatidyl group from a second CDP-diacylglycerol to PG. It requires a divalent metal cation cofactor.

Steps:
1. NADH + Dihydroxyacetone phosphate + Hydrogen Ion => NAD + Glycerol 3-phosphate; catalyst: Glycerol-3-phosphate dehydrogenase [NAD(+)], cytoplasmic (GPD1)
2. Stearoyl-CoA + Glycerol 3-phosphate => Coenzyme A + LPA(18:0/0:0); catalyst: Glycerol-3-phosphate acyltransferase 1, mitochondrial (GPAM)
3. Stearoyl-CoA + LPA(18:0/0:0) => Coenzyme A + PA(18:0/18:0); catalyst: 1-acyl-sn-glycerol-3-phosphate acyltransferase epsilon (AGPAT5)
4. Cytidine triphosphate + PA(18:0/18:0) => Pyrophosphate + CDP-DG(18:0/18:0); catalyst: Phosphatidate cytidylyltransferase 2 (CDS2); EC 2.7.7.41
5. CDP-DG(18:0/18:0) + Glycerol 3-phosphate => Cytidine monophosphate + PGP(18:0/18:0); catalyst: CDP-diacylglycerol--glycerol-3-phosphate 3-phosphatidyltransferase, mitochondrial (PGS1); EC 2.7.8.5
6. Water + PGP(18:0/18:0) => PG(18:0/18:0) + Phosphate; catalyst: Phosphatidylglycerophosphatase and protein-tyrosine phosphatase 1 (PTPMT1)
7. CDP-DG(20:4(5Z,8Z,11Z,14Z)/22:5(7Z,10Z,13Z,16Z,19Z)) + PG(18:0/18:0) => Cytidine monophosphate + CL(18:0/18:0/20:4(5Z,8Z,11Z,14Z)/22:5(7Z,10Z,13Z,16Z,19Z)); catalyst: Cardiolipin synthase (CRLS1)

Linked pathways:
Glycolysis via Dihydroxyacetone phosphate

Proteins:
Phosphatidate cytidylyltransferase 2 (CDS2, O95674); Cardiolipin synthase (CRLS1, Q9UJA2); CDP-diacylglycerol--glycerol-3-phosphate 3-phosphatidyltransferase, mitochondrial (PGS1, Q32NB8); Glycerol-3-phosphate acyltransferase 1, mitochondrial (GPAM, Q9HCL2); Glycerol-3-phosphate dehydrogenase [NAD(+)], cytoplasmic (GPD1, P21695); Phosphatidylglycerophosphatase and protein-tyrosine phosphatase 1 (PTPMT1, Q8WUK0); 1-acyl-sn-glycerol-3-phosphate acyltransferase epsilon (AGPAT5, Q9NUQ2)

Metabolites:
CDP-DG(18:0/18:0); CDP-DG(20:4(5Z,8Z,11Z,14Z)/22:5(7Z,10Z,13Z,16Z,19Z)); CL(18:0/18:0/20:4(5Z,8Z,11Z,14Z)/22:5(7Z,10Z,13Z,16Z,19Z)); Coenzyme A; Cytidine monophosphate; Cytidine triphosphate; Dihydroxyacetone phosphate; Glycerol 3-phosphate; Hydrogen Ion; LPA(18:0/0:0); NAD; NADH; PA(18:0/18:0); PG(18:0/18:0); PGP(18:0/18:0); Phosphate; Pyrophosphate; Stearoyl-CoA; Water

References:
PMID 16678169, PMID 21173190, PMID 22409430, PMID 18238778, PMID 16460752, PMID 24549054, PMID 7772607, PMID 14702039, PMID 17974005